One subsystem of AGORA2 Escherichia coli DEC15C, a genome-scale metabolic model of Escherichia coli DEC15C, version 2.01: 19 reactions and 32 genes.

- 3,4-Dihydroxymandelaldehyde + proton + Nicotinamide adenine dinucleotide - reduced <-> 3,4-Dihydroxyphenylethyleneglycol + Nicotinamide adenine dinucleotide in the cytosol. 3, 4-Dihydroxyphenylethyleneglycol:NAD+ Oxidoreductase (EC 1.1.1.1), encoded by BE64_RS16335 or BE64_RS17500 or WP_000737352.1 or BE64_RS01405 or BE64_RS05380 or BE64_RS22840 or WP_001443420.1.
- 3-Hydroxyphenylacetate + proton + Nicotinamide adenine dinucleotide - reduced + O2 -> (3,4-dihydroxyphenyl)acetate + Water + Nicotinamide adenine dinucleotide in the cytosol. 3-Hydroxyphenylacetate,NADH:oxygen oxidoreductase (3-hydroxylating) (EC 1.14.13.3), encoded by WP_001175457.1 or BE64_RS01000.
- (3,4-dihydroxyphenyl)acetate + O2 -> 5-Carboxymethyl-2-hydroxymuconate semialdehyde + proton in the cytosol. 3,4-dihydroxyphenylacetate 2,3-dioxygenase (EC 1.13.11.15), encoded by (BE64_RS00970 or WP_000516983.1) or (BE64_RS00970 or WP_000516983.1).
- 5-Carboxymethyl-2-hydroxymuconate semialdehyde + Water + Nicotinamide adenine dinucleotide -> 5-Carboxymethyl-2-hydroxymuconate + 2 proton + Nicotinamide adenine dinucleotide - reduced in the cytosol. 4 carboxy 2 hydroxymuconate 6 semialdehyde dehydrogenase (EC 1.1.1.312), encoded by WP_000757512.1 or BE64_RS00965.
- 5-Carboxymethyl-2-hydroxymuconate <-> 5-Carboxy-2-oxohept-3-enedioate in the cytosol. 5 carboxymethyl 2 hydroxymuconate delta isomerase (EC 5.3.3.10), encoded by BE64_RS00975.
- 5-Carboxy-2-oxohept-3-enedioate + proton -> 2-Hydroxyhepta-2-4-dienedioate + Carbon dioxide in the cytosol. 5 carboxy 2 oxohept 3 enedioate decarboxylation (EC 4.1.1.68), encoded by BE64_RS00960.
- 2-Hydroxyhepta-2-4-dienedioate <-> 2-Oxohept-3-ene-1,7-dioate in the cytosol. 2-hydroxyhepta-2,4-diene-1,7-dioate isomerase (EC 4.1.1.68), encoded by WP_000679076.1 or BE64_RS00960.
- 2-Oxohept-3-ene-1,7-dioate + Water -> 2,4-Dihydroxyhept-2-enedioate in the cytosol. 2-oxo-hept-3-ene-1,7-dioate hydratase (EC 4.2.1.-), encoded by WP_000459750.1 or BE64_RS00980.
- 2,4-Dihydroxyhept-2-enedioate -> Pyruvate + Succinic semialdehyde in the cytosol. 2,4-dihydroxyhept-2-ene-1,7-dioic acid aldolase (EC 4.1.2.52), encoded by BE64_RS00985.
- L-Arogenate + Nicotinamide adenine dinucleotide <-> Carbon dioxide + Nicotinamide adenine dinucleotide - reduced + L-tyrosine in the cytosol. Arogenate dehydrogenase (NAD+) (EC 1.3.1.43), encoded by 868208.3.2970_10_23.peg.
- S-Adenosyl-L-methionine + Nicotinamide adenine dinucleotide phosphate - reduced + L-tyrosine <-> 5-Deoxyadenosine + proton + Iminoglycine + L-methionine + Nicotinamide adenine dinucleotide phosphate + p-Cresol in the cytosol. 2-iminoacetate synthase, encoded by 868208.3.4536.peg.
- 2-Oxoglutarate + L-tyrosine <-> 3-(4-hydroxyphenyl)pyruvate + L-glutamate in the cytosol. Tyrosine Transaminase (EC 2.6.1.1, 2.6.1.5, 2.6.1.57, 2.6.1.9), encoded by 868208.3.1529_21.peg or 868208.3.2370_20.peg or 868208.3.4617_16.peg or 868208.3.4929_21.peg or 868208.3.786_21.peg or 868208.3.961_21.peg.
- 3-(4-hydroxyphenyl)pyruvate + O2 -> Carbon dioxide + homogentisate in the cytosol. 4-Hydroxyphenylpyruvate:Oxygen Oxidoreductase (EC 1.13.11.27), encoded by BE64_RS01700 or BE64_RS01700.
- 2 3-(4-hydroxyphenyl)pyruvate + O2 -> 2 4-hydroxyphenylacetate + 2 Carbon dioxide in the cytosol. 4-Hydroxyphenylpyruvate:oxygen oxidoreductase (decarboxylating), encoded by WP_000815362.1.
- 4-hydroxyphenylacetate + proton + Nicotinamide adenine dinucleotide - reduced + O2 -> (3,4-dihydroxyphenyl)acetate + Water + Nicotinamide adenine dinucleotide in the cytosol. 4-hydroxyphenylacetate,nadh[c]:oxygen oxidoreductase (3-hydroxylating) (EC 1.14.13.3), encoded by BE64_RS01000 or WP_001175457.1.
- Maleylpyruvate <-> 3-Fumarylpyruvate in the cytosol. 3-Maleylpyruvate cis-trans-isomerase, encoded by WP_000861334.1.
- Nicotinamide adenine dinucleotide + Prephenate -> 3-(4-hydroxyphenyl)pyruvate + Carbon dioxide + Nicotinamide adenine dinucleotide - reduced in the cytosol. prephenate dehydrogenase (EC 1.3.1.12), encoded by 868208.3.2970_10_23.peg.
- Nicotinamide adenine dinucleotide phosphate + Prephenate -> 3-(4-hydroxyphenyl)pyruvate + Carbon dioxide + Nicotinamide adenine dinucleotide phosphate - reduced in the cytosol. PrephenateNADP+ oxidoreductase(decarboxylating) (EC 1.3.1.13), encoded by BE64_RS10125.
- Water + O2 + Tyramine -> (4-hydroxyphenyl)acetaldehyde + Hydrogen peroxide + Ammonium in the cytosol. Tyramine:Oxygen Oxidoreductase (Deaminating) (Flavin-Containing) (Cytosol) (EC 1.4.3.21, 1.4.3.4, 1.4.9.2, 1.4.99.4), encoded by BE64_RS16920.

Genes: 868208.3.4536.peg, BE64_RS16335, BE64_RS17500, WP_000737352.1, BE64_RS01405, BE64_RS05380, BE64_RS22840, WP_001443420.1, BE64_RS01700, WP_000815362.1, WP_001175457.1, BE64_RS01000, WP_000757512.1, BE64_RS00965, BE64_RS00960, BE64_RS00975, BE64_RS00985, BE64_RS00970, WP_000516983.1, WP_000679076.1, 868208.3.2970_10_23.peg, WP_000861334.1, WP_000459750.1, BE64_RS00980, BE64_RS10125, BE64_RS16920, 868208.3.1529_21.peg, 868208.3.2370_20.peg, 868208.3.4617_16.peg, 868208.3.4929_21.peg, 868208.3.786_21.peg, 868208.3.961_21.peg

Subsystem: Tyrosine metabolism